Transport, Inner Membrane in an organism or community that the file does not name
Subsystem of JX_bin_5_pep (JianfengLiu1/Biohydrogen_GEMs_iMeta), a genome-scale metabolic model of an organism or community that the file does not name. It holds 35 reactions and 11 genes.
The model file names no subsystems; reactions are grouped by the subsystem or pathway that their identifiers have in BiGG, VMH, KEGG or MetaCyc, so a group may be only a fragment of its pathway.

1. 2-Acyl-sn-glycero-3-phosphatidate (n-C12:0) transporter via facilitated diffusion (periplasm)
   2-dodecanoyl-sn-glycerol 3-phosphate [periplasm] => 2-dodecanoyl-sn-glycerol 3-phosphate [cytosol]

2. 2-Acyl-sn-glycero-3-phosphatidate (n-C16:1) transporter via facilitated diffusion (periplasm)
   2-hexadec-9-enoyl-sn-glycerol 3-phosphate [periplasm] => 2-hexadec-9-enoyl-sn-glycerol 3-phosphate [cytosol]

3. 2-Acyl-sn-glycero-3-phosphoglycerol (n-C12:0) transporter via facilitated diffusion (periplasm)
   2-Acyl-sn-glycero-3-phosphoglycerol (n-C12:0) [periplasm] => 2-Acyl-sn-glycero-3-phosphoglycerol (n-C12:0) [cytosol]

4. 2-Acyl-sn-glycero-3-phosphoglycerol (n-C14:1) transporter via facilitated diffusion (periplasm)
   2-Acyl-sn-glycero-3-phosphoglycerol (n-C14:1) [periplasm] => 2-Acyl-sn-glycero-3-phosphoglycerol (n-C14:1) [cytosol]

5. Cadmium (Cd+2) transport out via proton antiport (periplasm)
   Cadmium [cytosol] + H+ [periplasm] + Potassium [periplasm] => Cadmium [periplasm] + H+ [cytosol] + Potassium [cytosol]
   Genes: JX_bin_5_GM001631

6. CO2 transporter via diffusion (periplasm)
   CO2 [periplasm] <=> CO2 [cytosol]
   Genes: none (spontaneous)

7. Co transport via diffusion (periplasm to cytosol)
   Carbon monoxide [periplasm] <=> Carbon monoxide [cytosol]
   Genes: none (spontaneous)

8. D-alanine transport in via proton symport (periplasm)
   D-Alanine [periplasm] + H+ [periplasm] => D-Alanine [cytosol] + H+ [cytosol]

9. Iron (III) transport via ABC system (GTP) (periplasm)
   Iron (Fe3+) [periplasm] + GTP [cytosol] + H2O [cytosol] => Iron (Fe3+) [cytosol] + GDP [cytosol] + H+ [cytosol] + Phosphate [cytosol]
   Genes: JX_bin_5_GM000498

10. Formate transport via diffusion (cytoplasm to periplasm)
   Formate [cytosol] => Formate [periplasm]

11. L-glutamate transport via ABC system (periplasm), EC 3.6.3.21
   ATP [cytosol] + L-Glutamate [periplasm] + H2O [cytosol] => ADP [cytosol] + L-Glutamate [cytosol] + H+ [cytosol] + Phosphate [cytosol]
   Genes: JX_bin_5_GM000630

12. L-glutamate transport via proton symport, reversible (periplasm)
   L-Glutamate [periplasm] + H+ [periplasm] => L-Glutamate [cytosol] + H+ [cytosol]
   Genes: JX_bin_5_GM001041

13. Na+/glutamate symport (periplasm)
   L-Glutamate [periplasm] + Sodium [periplasm] => L-Glutamate [cytosol] + Sodium [cytosol]
   Genes: JX_bin_5_GM001041

14. Glycine betaine transport via proton antiport (periplasm)
   Glycine betaine [cytosol] + H+ [periplasm] => Glycine betaine [periplasm] + H+ [cytosol]

15. H2O transport via diffusion (periplasm)
   H2O [periplasm] <=> H2O [cytosol]
   Genes: none (spontaneous)

16. Hydrogen transport diffusion (periplasm)
   Hydrogen [periplasm] <=> Hydrogen [cytosol]
   Genes: JX_bin_5_GM001594 (can also be spontaneous)

17. L-leucine transport via ABC system (periplasm)
   ATP [cytosol] + H2O [cytosol] + L-Leucine [periplasm] => ADP [cytosol] + H+ [cytosol] + L-Leucine [cytosol] + Phosphate [cytosol]
   Genes: JX_bin_5_GM000117 or JX_bin_5_GM000630

18. Melibiose transport in via symport (periplasm)
   H+ [periplasm] + Melibiose [periplasm] => H+ [cytosol] + Melibiose [cytosol]
   Genes: JX_bin_5_GM000120 or JX_bin_5_GM000235

19. Methanol reversible transport via diffusion (periplasm)
   Methanol [periplasm] <=> Methanol [cytosol]
   Genes: none (spontaneous)

20. Phosphatidate transport via ABC system (n-C12:0, periplasm)
   ATP [cytosol] + H2O [cytosol] + 1,2-didodecanoyl-sn-glycerol 3-phosphate [cytosol] => ADP [cytosol] + H+ [cytosol] + 1,2-didodecanoyl-sn-glycerol 3-phosphate [periplasm] + Phosphate [cytosol]
   Genes: JX_bin_5_GM000118

21. Phosphatidate transport via ABC system (n-C16:1, periplasm)
   ATP [cytosol] + H2O [cytosol] + 1,2-dihexadec-9-enoyl-sn-glycerol 3-phosphate [cytosol] => ADP [cytosol] + H+ [cytosol] + 1,2-dihexadec-9-enoyl-sn-glycerol 3-phosphate [periplasm] + Phosphate [cytosol]
   Genes: JX_bin_5_GM000118

22. Phosphatidylglycerol transport via ABC system (n-C12:0, periplasm)
   ATP [cytosol] + H2O [cytosol] + Phosphatidylglycerol (didodecanoyl, n-C12:0) [cytosol] => ADP [cytosol] + H+ [cytosol] + Phosphatidylglycerol (didodecanoyl, n-C12:0) [periplasm] + Phosphate [cytosol]
   Genes: JX_bin_5_GM000118

23. Phosphatidylglycerol transport via ABC system (n-C14:1, periplasm)
   ATP [cytosol] + H2O [cytosol] + Phosphatidylglycerol (ditetradec-7-enoyl, n-C14:1) [cytosol] => ADP [cytosol] + H+ [cytosol] + Phosphatidylglycerol (ditetradec-7-enoyl, n-C14:1) [periplasm] + Phosphate [cytosol]
   Genes: JX_bin_5_GM000118

24. Phosphatidylglycerophosphate transport via ABC system (n-C12:0, periplasm)
   ATP [cytosol] + H2O [cytosol] + Phosphatidylglycerophosphate (didodecanoyl, n-C12:0) [cytosol] => ADP [cytosol] + H+ [cytosol] + Phosphatidylglycerophosphate (didodecanoyl, n-C12:0) [periplasm] + Phosphate [cytosol]
   Genes: JX_bin_5_GM000118

25. Phosphate transport in via three Na+ symporter (periplasm)
   3 Sodium [periplasm] + Phosphate [periplasm] => 3 Sodium [cytosol] + Phosphate [cytosol]

26. Inorganic diphosphatase (one proton translocation) (periplasm), EC 3.6.1.1
   H2O [cytosol] + Diphosphate [cytosol] => H+ [periplasm] + 2 Phosphate [cytosol]
   Genes: JX_bin_5_GM001664

27. Putrescine transport via ABC system (periplasm), EC 3.6.3.31
   ATP [cytosol] + H2O [cytosol] + Putrescine [periplasm] => ADP [cytosol] + H+ [cytosol] + Phosphate [cytosol] + Putrescine [cytosol]
   Genes: JX_bin_5_GM000117

28. Putrescine transport in via proton symport
   H+ [periplasm] + Putrescine [periplasm] => H+ [cytosol] + Putrescine [cytosol]
   Genes: JX_bin_5_GM001190

29. R 3 Hydroxy acid transport diffusion C70   periplasm
   3 hydroxyheptanoic acid [periplasm] <=> 3 hydroxyheptanoic acid [cytosol]

30. Sulfite transport via ABC system (periplasm)
   ATP [cytosol] + H2O [cytosol] + Sulfite [periplasm] => ADP [cytosol] + H+ [cytosol] + Phosphate [cytosol] + Sulfite [cytosol]
   Genes: JX_bin_5_GM000117

31. Zinc transport out via antiport (periplasm)
   H+ [periplasm] + Potassium [periplasm] + Zinc [cytosol] => H+ [cytosol] + Potassium [cytosol] + Zinc [periplasm]
   Genes: JX_bin_5_GM001631

32. Iron (II) transport via ABC system (GTP) (periplasm)
   Fe2+ [periplasm] + GTP [cytosol] + H2O [cytosol] => Fe2+ [cytosol] + GDP [cytosol] + H+ [cytosol] + Phosphate [cytosol]
   Genes: JX_bin_5_GM000498

33. Iron(II) transport out via antiport (periplasm)
   Fe2+ [cytosol] + H+ [periplasm] + Potassium [periplasm] => Fe2+ [periplasm] + H+ [cytosol] + Potassium [cytosol]
   Genes: JX_bin_5_GM001631

34. L-valine transport via ABC system (periplasm)
   ATP [cytosol] + H2O [cytosol] + L-Valine [periplasm] => ADP [cytosol] + H+ [cytosol] + Phosphate [cytosol] + L-Valine [cytosol]
   Genes: JX_bin_5_GM000117 or JX_bin_5_GM000630

35. L-valine transport out via proton antiport (periplasm)
   H+ [periplasm] + L-Valine [cytosol] => H+ [cytosol] + L-Valine [periplasm]